A KEGG organism pathway
Organism: Streptomyces sp. SM17 (Prokaryotes > Bacteria > Actinomycetota > Streptomyces)
The steps and any description are KEGG's general ones. This genome's genes are matched to them by orthology.
Only part of this genome's gene assignments is listed here.

[Reactions]
* 2-Oxoadipate => Glutaryl-CoA. 2-Oxoadipate + CoA + NAD+ <=> Glutaryl-CoA + CO2 + NADH + H+ (R01933, EC 1.2.1.-). Catalysed by dihydrolipoyl dehydrogenase: lpdA (B9S66_06320), lpdA (B9S66_26450).
* Acetoacetyl-CoA => Acetyl-CoA. 2 Acetyl-CoA <=> CoA + Acetoacetyl-CoA (R00238, EC 2.3.1.9). Catalysed by acetyl-CoA C-acetyltransferase: B9S66_19805.

The pathway described above: Tryptophan metabolism - Streptomyces sp. SM17
KEGG pathway stsm00380
Class: Metabolism > Amino acid metabolism
